Organism: Bos taurus
Category: Metabolite Pathway / Metabolic
Propagated by homology from SMP0023028

## Summary
A triglyceride (TG, triacylglycerol, TAG, or triacylglyceride) is an ester derived from glycerol and three fatty acids. Triglycerides are the main constituents of body fat in humans and other animals, as well as vegetable fat. They are also present in the blood to enable the bidirectional transference of adipose fat and blood glucose from the liver, and are a major component of human skin oils. (Wikipedia) De novo biosynthesis of triglycerides is also known as the phosphatidic acid pathway, and it is mainly associated with the liver and adipose tissue. All membrane-localized enzymes are coloured dark green in the image. First, dihydroxyacetone phosphate (or glycerone phosphate) from glycolysis is used by the cytosolic enzyme glycerol-3-phosphate dehydrogenase [NAD(+)] to synthesize sn-glycerol 3-phosphate. Second, the mitochondrial outer membrane enzyme glycerol-3-phosphate acyltransferase esterifies an acyl-group to the sn-1 position of sn-glycerol 3-phosphate to form 1-acyl-sn-glycerol 3-phosphate (lysophosphatidic acid or LPA). The next three steps are localized to the endoplasmic reticulum membrane. The enzyme 1-acyl-sn-glycerol-3-phosphate acyltransferase converts LPA into phosphatidic acid (1,2-diacyl-sn-glycerol 3-phosphate) by esterifying an acyl-group to the sn-2 position of the glycerol backbone. Next, magnesium-dependent phosphatidate phosphatase catalyzes the conversion of phosphatidic acid into diacylglycerol. Last, the enzyme diacylglycerol O-acyltransferase synthesizes triacylglycerol from diacylglycerol and a fatty acyl-CoA.

## Reactions among these elements
1. PA(20:3(5Z,8Z,11Z)/16:0) + Water => DG(20:3(5Z,8Z,11Z)/16:0/0:0) + Phosphate; catalysed by Phosphatidate phosphatase
2. DG(20:3(5Z,8Z,11Z)/16:0/0:0) + γ-Linolenoyl-CoA => TG(20:3(5Z,8Z,11Z)/16:0/18:3(6Z,9Z,12Z)) + Coenzyme A; catalysed by Diacylglycerol O-acyltransferase
3. Dihydroxyacetone phosphate + NADH => Glycerol 3-phosphate + NAD; catalysed by Glycerol-3-phosphate dehydrogenase [NAD(+)], cytoplasmic (GPD1)
4. Meadoyl-CoA + Glycerol 3-phosphate => Coenzyme A + LysoPA(20:3(5Z,8Z,11Z)/0:0); catalysed by Glycerol-3-phosphate acyltransferase (GNPAT)

## Proteins
Glycerol-3-phosphate dehydrogenase [NAD(+)], cytoplasmic (GPD1, Q5EA88)

## Metabolites
Coenzyme A; DG(20:3(5Z,8Z,11Z)/16:0/0:0); Dihydroxyacetone phosphate; Glycerol 3-phosphate; Hydrogen Ion; LysoPA(20:3(5Z,8Z,11Z)/0:0); Meadoyl-CoA; NAD; NADH; PA(20:3(5Z,8Z,11Z)/16:0); Phosphate; TG(20:3(5Z,8Z,11Z)/16:0/18:3(6Z,9Z,12Z)); Water; γ-Linolenoyl-CoA

## References
PMID 16305752, PMID 16276094, PMID 11860120, PMID 19393038, PMID 11827942, PMID 12077321

Pathway: De Novo Triacylglycerol Biosynthesis TG(20:3(5Z,8Z,11Z)/16:0/18:3(6Z,9Z,12Z)) (SMP0155633)